A KEGG organism pathway
Organism: Lysinibacillus sp. PLM2 (Prokaryotes > Bacteria > Bacilli > Lysinibacillus)
Genes are placed on KEGG's reference pathway by orthology. The organism may not use every step.

Reactions
- L-Glutamate => L-Glutamyl 5-phosphate. ATP + L-Glutamate <=> ADP + L-Glutamyl 5-phosphate (R00239, EC 2.7.2.11). Catalysed by glutamate 5-kinase: proB (MTP04_20940).
- L-Glutamyl 5-phosphate => L-Glutamate 5-semialdehyde. L-Glutamate 5-semialdehyde + Orthophosphate + NADP+ <=> L-Glutamyl 5-phosphate + NADPH + H+ (R03313, EC 1.2.1.41). Catalysed by glutamate-5-semialdehyde dehydrogenase: proA (MTP04_20950).

Compounds on the reference map, across all species
CoA; L-Glutamate; Malonyl-CoA; L-Cysteine; L-Proline; Pantetheine; Pantetheine 4'-phosphate; L-Glutamate 5-semialdehyde; L-Glutamyl 5-phosphate; (S)-1-Pyrroline-5-carboxylate; Thienamycin; (5R)-Carbapen-2-em-3-carboxylate; Epithienamycin E; (2S,5S)-trans-Carboxymethylproline; (3S,5S)-Carbapenam-3-carboxylic acid; 8-Dehydroxythienamycin; Northienamycin; OA-6129 B1; OA-6129 B2; N-Acetylthienamycin; Epithienamycin F; OA-6129 A; OA-6129 C; MM 4550; Deacetylepithienamycin F; C20817; C20818; C20819; 2,3-Dihydrothienamycin; C20821; C20822; C20823

This pathway is Carbapenem biosynthesis - Lysinibacillus sp. PLM2.
KEGG pathway lyp00332
Class: Metabolism > Biosynthesis of other secondary metabolites

Carbapenems are broad-spectrum beta-lactam antibiotics, which are often considered as the antibiotics of last resort. A naturally occurring carbapenem, thienamycin, was first discovered in Streptomyces cattleya. This diagram shows how a simple carbapenem, carbapenem-3-carboxylate, is synthesized from malonyl-CoA and pyrroline-5-carboxylate. For structurally complex carbapenems, such as thienamycin, olivanic acid, epi-thienamycin and carbapenems of the OA-6129 group, uncertainty remains about the mechanism and timing for the inversion of the C-5 carbapenam bridgehead, the desaturation of the C-2/C-3 bond and the attachment of the C-2 and C-6 side chains.

Related pathways
- Arginine and proline metabolism
